One subsystem of Genome-scale model of Yarrowia lipolytica W29 (Ampholyt/ppa-yli-comparison), a genome-scale metabolic model of Yarrowia lipolytica: 86 reactions and 56 genes.

- 8-amino-7-oxononanoate_C9H17NO3 + S-adenosyl-L-methionine_C15H22N6O5S <-> 7,8-diaminononanoate_C9H20N2O2 + S-adenosyl-4-methylthio-2-oxobutanoate_C15H19N5O6S in the cytosol. adenosylmethionine-8-amino-7-oxononanoate transaminase (EC 2.6.1.62), encoded by COBRAProtein110 or COBRAProtein108 or COBRAProtein109.
- ATP_C10H16N5O13P3 -> 3',5'-cyclic AMP_C10H12N5O6P + diphosphate_H4O7P2 in the cytosol. adenylate cyclase (EC 4.6.1.1), encoded by COBRAProtein111.
- H2O_H2O + 3',5'-cyclic AMP_C10H12N5O6P -> H+_p+1 + AMP_C10H14N5O7P in the cytosol. 3',5'-cyclic-nucleotide phosphodiesterase (EC 3.1.4.17), encoded by COBRAProtein39 or COBRAProtein38.
- H+_p+1 + H2O_H2O + AMP_C10H14N5O7P -> ammonium_H3N + IMP_C10H13N4O8P in the cytosol. adenosine monophosphate deaminase (EC 3.5.4.6), encoded by COBRAProtein104.
- H2O_H2O + IMP_C10H13N4O8P -> phosphate_H3O4P + inosine_C10H12N4O5 in the cytosol. 5'-nucleotidase (IMP) (EC 3.1.3.5), encoded by COBRAProtein58.
- phosphate_H3O4P + inosine_C10H12N4O5 <-> hypoxanthine_C5H4N4O + alpha-D-ribose 1-phosphate_C5H11O8P in the cytosol. inosine phosphorylase (EC 2.4.2.1), encoded by COBRAProtein272.
- PRPP_C5H8O14P3 + hypoxanthine_C5H4N4O -> IMP_C10H13N4O8P + diphosphate_H4O7P2 in the cytosol. hypoxanthine phosphoribosyltransferase (Hypoxanthine) (EC 2.4.2.8), encoded by COBRAProtein409.
- IMP_C10H13N4O8P + GTP_C10H16N5O14P3 + L-aspartate_C4H7NO4 -> 2 H+_p+1 + phosphate_H3O4P + adenylo-succinate_C14H14N5O11P + GDP_C10H15N5O11P2 in the cytosol. adenylosuccinate synthase (EC 6.3.4.4), encoded by COBRAProtein115.
- H2O_H2O + allantoin_C4H6N4O3 <-> H+_p+1 + allantoate_C4H8N4O4 in the cytosol. allantoinase (EC 3.5.2.5), encoded by COBRAProtein151.
- H2O_H2O + P(1),P(4)-bis(5'-adenosyl) tetraphosphate <-> 2 H+_p+1 + 2 ADP_C10H15N5O10P2 in the cytosol. Ap4A hydrolase (EC 3.6.1.41), encoded by COBRAProtein172.
- H+_p+1 + ATP_C10H16N5O13P3 + ADP_C10H15N5O10P2 -> phosphate_H3O4P + P(1),P(4)-bis(5'-adenosyl) tetraphosphate in the cytosol. ATP adenylyltransferase (EC 2.7.7.53), encoded by COBRAProtein190.
- ATP_C10H16N5O13P3 + L-aspartate_C4H7NO4 + phosphoribosyl-carboxy-aminoimidazole_C9H11N3O9P <-> H+_p+1 + phosphate_H3O4P + ADP_C10H15N5O10P2 + 5'-phosphoribosyl-4-(N-succinocarboxamide)-5-aminoimidazole_C13H15N4O12P in the cytosol. phosphoribosyl amino imidazolesuccinocarbozamide synthetase, encoded by COBRAProtein574.
- H+_p+1 + ADP_C10H15N5O10P2 + GTP_C10H16N5O14P3 -> phosphate_H3O4P + P1-(5'-adenosyl),P4-(5'-guanosyl) tetraphosphate in the cytosol. ATP adenylyltransferase, encoded by COBRAProtein190.
- phosphate_H3O4P + adenosine_C10H13N5O4 <-> adenine_C5H5N5 + alpha-D-ribose 1-phosphate_C5H11O8P in the cytosol. purine-nucleoside phosphorylase (adenosine) (EC 2.4.2.1), encoded by COBRAProtein272.
- adenine_C5H5N5 + PRPP_C5H8O14P3 -> AMP_C10H14N5O7P + diphosphate_H4O7P2 in the cytosol. adenine phosphoribosyltransferase (EC 2.4.2.7), encoded by COBRAProtein102.
- AMP_C10H14N5O7P + ATP_C10H16N5O13P3 <-> 2 ADP_C10H15N5O10P2 in the cytosol. adenylate kinase, encoded by COBRAProtein112.
- ATP_C10H16N5O13P3 + dGMP_C10H14N5O7P <-> ADP_C10H15N5O10P2 + dGDP_C10H15N5O10P2 in the cytosol. deoxyguanylate kinase (dGMP:ATP) (EC 2.7.4.8), encoded by COBRAProtein269.
- GMP_C10H14N5O8P + ATP_C10H16N5O13P3 <-> ADP_C10H15N5O10P2 + GDP_C10H15N5O11P2 in the cytosol. guanylate kinase, encoded by COBRAProtein269.
- H2O_H2O + ADP_C10H15N5O10P2 -> H+_p+1 + phosphate_H3O4P + AMP_C10H14N5O7P in the cytosol. nucleoside diphosphatase (EC 3.6.1.5), encoded by COBRAProtein540.
- H+_p+1 + GTP_C10H16N5O14P3 + GDP_C10H15N5O11P2 -> phosphate_H3O4P + P(1),P(4)-bis(5'-guanosyl) tetraphosphate in the cytosol. ATP adenylyltransferase, encoded by COBRAProtein190.
- phosphate_H3O4P + 2'-deoxyadenosine_C10H13N5O3 <-> adenine_C5H5N5 + 2-deoxy-D-ribofuranose 1-phosphate in the cytosol. purine-nucleoside phosphorylase (deoxyadenosine) (EC 2.4.2.1), encoded by COBRAProtein272.
- phosphate_H3O4P + 2'-deoxyguanosine_C10H13N5O4 <-> 2-deoxy-D-ribofuranose 1-phosphate + guanine_C5H5N5O in the cytosol. purine-nucleoside phosphorylase (deoxyguanosine) (EC 2.4.2.1), encoded by COBRAProtein272.
- phosphate_H3O4P + 2'-deoxyinosine_C10H12N4O4 <-> 2-deoxy-D-ribofuranose 1-phosphate + hypoxanthine_C5H4N4O in the cytosol. purine-nucleoside phosphorylase (deoxyinosine) (EC 2.4.2.1), encoded by COBRAProtein272.
- H+_p+1 + H2O_H2O + guanine_C5H5N5O -> ammonium_H3N + 9H-xanthine_C5H4N4O2 in the cytosol. guanine deaminase (EC 3.5.4.3), encoded by COBRAProtein408.
- phosphate_H3O4P + xanthosine_C10H12N4O6 <-> 9H-xanthine_C5H4N4O2 + alpha-D-ribose 1-phosphate_C5H11O8P in the cytosol. purine-nucleoside phosphorylase (xanthosine) (EC 2.4.2.1), encoded by COBRAProtein272.
- PRPP_C5H8O14P3 + 9H-xanthine_C5H4N4O2 -> diphosphate_H4O7P2 + xanthosine-5-phosphate_C10H11N4O9P in the cytosol. xanthine phosphoribosyltransferase (EC 2.4.2.8), encoded by COBRAProtein409.
- H2O_H2O + L-glutamine_C5H10N2O3 + ATP_C10H16N5O13P3 + xanthosine-5-phosphate_C10H11N4O9P -> 2 H+_p+1 + L-glutamate_C5H9NO4 + AMP_C10H14N5O7P + GMP_C10H14N5O8P + diphosphate_H4O7P2 in the cytosol. GMP synthase (EC 6.3.5.2), encoded by COBRAProtein396.
- adenylo-succinate_C14H14N5O11P <-> AMP_C10H14N5O7P + fumarate_C4H4O4 in the cytosol. adenylosuccinate lyase (EC 4.3.2.2), encoded by COBRAProtein114.
- H2O_H2O + AMP_C10H14N5O7P -> phosphate_H3O4P + adenosine_C10H13N5O4 in the cytosol. 5'-nucleotidase (AMP) (EC 3.1.3.5), encoded by COBRAProtein871 or COBRAProtein872.
- ATP_C10H16N5O13P3 + adenosine_C10H13N5O4 -> H+_p+1 + AMP_C10H14N5O7P + ADP_C10H15N5O10P2 in the cytosol. adenosine kinase (EC 2.7.1.20), encoded by COBRAProtein103.
- ATP_C10H16N5O13P3 + dADP_C10H15N5O9P2 <-> ADP_C10H15N5O10P2 + dATP_C10H16N5O12P3 in the cytosol. nucleoside diphosphate kinase, encoded by COBRAProtein542.
- ATP_C10H16N5O13P3 + dGDP_C10H15N5O10P2 <-> ADP_C10H15N5O10P2 + dGTP_C10H16N5O13P3 in the cytosol. nucleoside diphosphate kinase, encoded by COBRAProtein542.
- ATP_C10H16N5O13P3 + GDP_C10H15N5O11P2 <-> ADP_C10H15N5O10P2 + GTP_C10H16N5O14P3 in the cytosol. nucleoside diphosphate kinase, encoded by COBRAProtein542.
- ATP_C10H16N5O13P3 + IDP_C10H14N4O11P2 <-> ADP_C10H15N5O10P2 + ITP_C10H15N4O14P3 in the cytosol. nucleoside diphosphate kinase, encoded by COBRAProtein542.
- ATP_C10H16N5O13P3 + dIDP <-> ADP_C10H15N5O10P2 + dITP in the cytosol. nucleoside diphosphate kinase (EC 2.7.4.6), encoded by COBRAProtein542.
- ADP_C10H15N5O10P2 + TRX1_C6H9NO2S2R2 -> H2O_H2O + dADP_C10H15N5O9P2 + TRX1-disulphide in the cytosol. ribonucleotide reductase (EC 1.17.4.1), encoded by COBRAProtein607 or COBRAProtein608 or COBRAProtein606.
- H2O_H2O + 3',5'-cyclic dAMP_C10H12N5O5P -> H+_p+1 + dAMP_C10H14N5O6P in the cytosol. 3',5'-cyclic-nucleotide phosphodiesterase (EC 3.1.4.17), encoded by COBRAProtein38.
- H2O_H2O + dAMP_C10H14N5O6P -> phosphate_H3O4P + 2'-deoxyadenosine_C10H13N5O3 in the cytosol. 5'-nucleotidase (dAMP) (EC 3.1.3.5), encoded by COBRAProtein871 or COBRAProtein872.
- phosphate_H3O4P + guanosine_C10H13N5O5 <-> guanine_C5H5N5O + alpha-D-ribose 1-phosphate_C5H11O8P in the cytosol. guanosine phosphorylase (EC 2.4.2.1), encoded by COBRAProtein272.
- PRPP_C5H8O14P3 + guanine_C5H5N5O -> GMP_C10H14N5O8P + diphosphate_H4O7P2 in the cytosol. guanine phosphoribosyltransferase (EC 2.4.2.7), encoded by COBRAProtein409.
- GMP_C10H14N5O8P + dATP_C10H16N5O12P3 <-> GDP_C10H15N5O11P2 + dADP_C10H15N5O9P2 in the cytosol. guanylate kinase (GMP:dATP) (EC 2.7.4.8), encoded by COBRAProtein269.
- H2O_H2O + GDP_C10H15N5O11P2 -> H+_p+1 + phosphate_H3O4P + GMP_C10H14N5O8P in the cytosol. nucleoside diphosphatase (EC 3.6.1.5), encoded by COBRAProtein540.
- H2O_H2O + GMP_C10H14N5O8P -> phosphate_H3O4P + guanosine_C10H13N5O5 in the cytosol. 5'-nucleotidase (GMP) (EC 3.1.3.5), encoded by COBRAProtein871 or COBRAProtein872.
- guanosine_C10H13N5O5 -> D-ribose_C5H10O5 + guanine_C5H5N5O in the cytosol. gnnuc (EC 3.2.2.1), encoded by COBRAProtein397.
- GDP_C10H15N5O11P2 + TRX1_C6H9NO2S2R2 -> H2O_H2O + dGDP_C10H15N5O10P2 + TRX1-disulphide in the cytosol. ribonucleotide reductase (EC 1.17.4.1), encoded by COBRAProtein607 or COBRAProtein608 or COBRAProtein606.
- H2O_H2O + 3',5'-cyclic IMP_C10H11N4O7P -> H+_p+1 + IMP_C10H13N4O8P in the cytosol. 3',5'-cyclic-nucleotide phosphodiesterase (EC 3.1.4.17), encoded by COBRAProtein38.
- H2O_H2O + IMP_C10H13N4O8P + NAD_C21H27N7O14P2 -> H+_p+1 + NADH_C21H29N7O14P2 + xanthosine-5-phosphate_C10H11N4O9P in the cytosol. IMP dehydrogenase (EC 1.1.1.205), encoded by COBRAProtein442.
- H2O_H2O + xanthosine-5-phosphate_C10H11N4O9P -> phosphate_H3O4P + xanthosine_C10H12N4O6 in the cytosol. 5'-nucleotidase (XMP) (EC 3.1.3.5), encoded by COBRAProtein871 or COBRAProtein872.
- phosphoribosyl-formamido-carboxamide_C10H13N4O9P <-> H2O_H2O + IMP_C10H13N4O8P in the cytosol. inosine monophosphate cyclohydrolase (EC 3.5.4.10), encoded by COBRAProtein445.
- H2O_H2O + 3',5'-cyclic GMP_C10H12N5O7P -> H+_p+1 + GMP_C10H14N5O8P in the cytosol. 3',5'-cyclic-nucleotide phosphodiesterase (EC 3.1.4.17), encoded by COBRAProtein38.
- H2O_H2O + 3',5'-cyclic CMP_C9H12N3O7P -> H+_p+1 + CMP_C9H14N3O8P in the cytosol. 3',5'-cyclic-nucleotide phosphodiesterase (EC 3.1.4.17), encoded by COBRAProtein38.
- H2O_H2O + L-glutamine_C5H10N2O3 + ATP_C10H16N5O13P3 + 5'-phosphoribosyl-N-formylglycineamide_C8H13N2O9P -> H+_p+1 + phosphate_H3O4P + L-glutamate_C5H9NO4 + ADP_C10H15N5O10P2 + 5'-phosphoribosyl-N-formylglycineamidine_C8H15N3O8P in the cytosol. 5'-phosphoribosylformyl glycinamidine synthetase (EC 6.3.5.3), encoded by COBRAProtein59.
- dAMP_C10H14N5O6P + ATP_C10H16N5O13P3 <-> ADP_C10H15N5O10P2 + dADP_C10H15N5O9P2 in the cytosol. deoxyadenylate kinase (EC 2.7.4.3), encoded by COBRAProtein656.
- ATP_C10H16N5O13P3 + 5'-phosphoribosyl-N-formylglycineamidine_C8H15N3O8P -> 2 H+_p+1 + phosphate_H3O4P + ADP_C10H15N5O10P2 + 5'-phosphoribosyl-5-aminoimidazole_C8H13N3O7P in the cytosol. phopshoribosylaminoimidazole synthetase (EC 6.3.3.1), encoded by COBRAProtein556.
- H2O_H2O + carbon dioxide_CO2 + ATP_C10H16N5O13P3 + 5'-phosphoribosyl-5-aminoimidazole_C8H13N3O7P -> H+_p+1 + phosphate_H3O4P + ADP_C10H15N5O10P2 + phosphoribosyl-carboxy-aminoimidazole_C9H11N3O9P in the cytosol. phosphoribosylaminoimidazole-carboxylase (EC 4.1.1.21), encoded by COBRAProtein575.
- H2O_H2O + allantoate_C4H8N4O4 <-> urea_CH4N2O + ureidoglycolic acid_C3H6N2O4 in the cytosol. allantoate amidinohydrolase (EC 3.5.3.4), encoded by COBRAProtein150.
- ureidoglycolic acid_C3H6N2O4 -> glyoxylate_C2H2O3 + urea_CH4N2O in the cytosol. ureidoglycolate hydrolase (EC 3.5.3.19), encoded by COBRAProtein658.
- H2O_H2O + IDP_C10H14N4O11P2 -> H+_p+1 + phosphate_H3O4P + IMP_C10H13N4O8P in the cytosol. nucleoside diphosphatase (EC 3.6.1.5), encoded by COBRAProtein540.
- H2O_H2O + GTP_C10H16N5O14P3 -> H+_p+1 + phosphate_H3O4P + GDP_C10H15N5O11P2 in the cytosol. nucleoside triphosphatase (EC 3.6.1.5), encoded by COBRAProtein540.
- H2O_H2O + ITP_C10H15N4O14P3 -> H+_p+1 + phosphate_H3O4P + IDP_C10H14N4O11P2 in the cytosol. nucleoside triphosphatase (EC 3.6.1.5), encoded by COBRAProtein540.
- H2O_H2O + L-glutamine_C5H10N2O3 + PRPP_C5H8O14P3 -> L-glutamate_C5H9NO4 + diphosphate_H4O7P2 + 5-phosphoribosylamine_C5H11NO7P in the cytosol. phosphoribosylpyrophosphate amidotransferase (EC 2.4.2.14), encoded by COBRAProtein577.
- ATP_C10H16N5O13P3 + L-glycine_C2H5NO2 + 5-phosphoribosylamine_C5H11NO7P -> H+_p+1 + phosphate_H3O4P + ADP_C10H15N5O10P2 + 5-phospho-ribosyl-glycineamide_C7H14N2O8P in the cytosol. phosphoribosylglycinamidine synthetase (EC 6.3.4.13), encoded by COBRAProtein556.
- 10-formyl-THF_C20H21N7O7 + 5-phospho-ribosyl-glycineamide_C7H14N2O8P -> H+_p+1 + 5'-phosphoribosyl-N-formylglycineamide_C8H13N2O9P + THF_C19H23N7O6 in the cytosol. glycinamide ribotide transformylase (EC 2.1.2.2), encoded by COBRAProtein384.
- AICAR_C9H13N4O8P + 10-formyl-THF_C20H21N7O7 <-> THF_C19H23N7O6 + phosphoribosyl-formamido-carboxamide_C10H13N4O9P in the cytosol. phosphoribosylaminoimidazolecarboxamide formyltransferase (EC 2.1.2.3), encoded by COBRAProtein445.
- formate_CH2O2 + ATP_C10H16N5O13P3 + 5-phospho-ribosyl-glycineamide_C7H14N2O8P -> phosphate_H3O4P + ADP_C10H15N5O10P2 + 5'-phosphoribosyl-N-formylglycineamide_C8H13N2O9P in the cytosol. glycinamide ribonucleotide transformylase (EC 2.1.2.-), encoded by COBRAProtein575.
- H2O_H2O + dGMP_C10H14N5O7P -> phosphate_H3O4P + 2'-deoxyguanosine_C10H13N5O4 in the cytosol. 5'-nucleotidase (dGMP) (EC 3.1.3.5), encoded by COBRAProtein871 or COBRAProtein872.
- H2O_H2O + ADP-ribose_C15H21N5O14P2 -> 2 H+_p+1 + AMP_C10H14N5O7P + ribose-5-phosphate_C5H11O8P in the cytosol. ADP-ribose ribophosphohydrolase (EC 3.6.1.13), encoded by COBRAProtein960.
- alpha-D-ribose 1-phosphate_C5H11O8P <-> ribose-5-phosphate_C5H11O8P in the cytosol. phosphopentomutase (EC 5.4.2.2), encoded by COBRAProtein573 or COBRAProtein564.
- ATP_C10H16N5O13P3 + ribose-5-phosphate_C5H11O8P -> H+_p+1 + AMP_C10H14N5O7P + PRPP_C5H8O14P3 in the cytosol. phosphoribosylpyrophosphate synthetase (EC 2.7.6.1), encoded by (COBRAProtein578 and COBRAProtein579) or (COBRAProtein578 and COBRAProtein580).
- H2O_H2O + GTP_C10H16N5O14P3 -> H+_p+1 + GMP_C10H14N5O8P + diphosphate_H4O7P2 in the cytosol. GTP diphosphohydrolase (diphosphate-forming); (EC 3.6.1.19), encoded by COBRAProtein966.
- H2O_H2O + GTP_C10H16N5O14P3 -> H+_p+1 + 3',5'-cyclic GMP_C10H12N5O7P + diphosphate_H4O7P2 in the cytosol. GTP diphosphate-lyase (cyclizing; 3',5'-cyclic-GMP-forming) (EC 4.6.1.1), encoded by COBRAProtein111.
- H2O_H2O + ITP_C10H15N4O14P3 -> H+_p+1 + IMP_C10H13N4O8P + diphosphate_H4O7P2 in the cytosol. Inosine 5'-triphosphate pyrophosphohydrolase (EC 3.6.1.19), encoded by COBRAProtein966.
- H2O_H2O + dGTP_C10H16N5O13P3 -> H+_p+1 + diphosphate_H4O7P2 + dGMP_C10H14N5O7P in the cytosol. 2'-Deoxyguanosine 5'-triphosphate diphosphohydrolase (EC 3.6.1.19), encoded by COBRAProtein966.
- H2O_H2O + dITP -> H+_p+1 + diphosphate_H4O7P2 + 2'-deoxyinosine-5-phosphate in the cytosol. 2'-Deoxyinosine-5'-triphosphate pyrophosphohydrolase (EC 3.6.1.19), encoded by COBRAProtein966.
- H2O_H2O + NAD_C21H27N7O14P2 + 9H-xanthine_C5H4N4O2 -> H+_p+1 + NADH_C21H29N7O14P2 + urate in the cytosol. xanthine dehydrogenase (EC 1.17.1.4), encoded by COBRAProtein973.
- H2O_H2O + oxygen_O2 + urate -> hydrogen peroxide_H2O2 + 5-hydroxyisourate in the cytosol. urate oxidase (EC 1.7.3.3), encoded by COBRAProtein974.
- H2O_H2O + 5-hydroxyisourate -> OHCU in the cytosol. hydroxyisourate hydrolase (EC 3.5.2.17), encoded by COBRAProtein975.
- OHCU <-> carbon dioxide_CO2 + allantoin_C4H6N4O3 in the cytosol. OHCU decarboxylase (EC 4.1.1.97), encoded by COBRAProtein976.
- GTP_C10H16N5O14P3 + TRX1_C6H9NO2S2R2 -> H2O_H2O + TRX1-disulphide + dGTP_C10H16N5O13P3 in the cytosol. ribonucleoside-triphosphate reductase (GTP) (EC 1.17.4.2), encoded by COBRAProtein429.
- 5'-phosphoribosyl-4-(N-succinocarboxamide)-5-aminoimidazole_C13H15N4O12P -> AICAR_C9H13N4O8P + fumarate_C4H4O4 in the cytosol. adenylosuccinate lyase (AICAR) (EC 4.3.2.2), encoded by COBRAProtein114.
- ATP_C10H16N5O13P3 + AMP_C10H14N5O7P <-> 2 ADP_C10H15N5O10P2 in the mitochondria. adenylate kinase, encoded by COBRAProtein113.
- AMP_C10H14N5O7P + GTP_C10H16N5O14P3 <-> ADP_C10H15N5O10P2 + GDP_C10H15N5O11P2 in the mitochondria. adenylate kinase (GTP), encoded by COBRAProtein113.
- H2O_H2O + NAD_C21H27N7O14P2 -> H+_p+1 + ADP-ribose_C15H21N5O14P2 + nicotinamide_C6H6N2O in the nucleus. NAD nucleosidase nuclear (EC 3.2.2.5), encoded by COBRAProtein505 or COBRAProtein504 or COBRAProtein506.
- phosphate_H3O4P + adenosine_C10H13N5O4 <-> adenine_C5H5N5 + alpha-D-ribose 1-phosphate_C5H11O8P in the mitochondria. purine-nucleoside phosphorylase (adenosine) (EC 2.4.2.1), encoded by COBRAProtein272.
- phosphate_H3O4P + guanosine_C10H13N5O5 <-> alpha-D-ribose 1-phosphate_C5H11O8P + guanine_C5H5N5O in the mitochondria. guanosine phosphorylase (EC 2.4.2.1), encoded by COBRAProtein272.
- ATP_C10H16N5O13P3 + TRX1_C6H9NO2S2R2 -> H2O_H2O + dATP_C10H16N5O12P3 + TRX1-disulphide in the cytosol. ribonucleoside-triphosphate reductase (ATP) (EC 1.17.4.2), encoded by COBRAProtein429.

Genes: COBRAProtein39, COBRAProtein38, COBRAProtein58, COBRAProtein59, COBRAProtein102, COBRAProtein103, COBRAProtein104, COBRAProtein110, COBRAProtein108, COBRAProtein109, COBRAProtein111, COBRAProtein112, COBRAProtein113, COBRAProtein114, COBRAProtein115, COBRAProtein150, COBRAProtein151, COBRAProtein172, COBRAProtein190, COBRAProtein269, COBRAProtein384, COBRAProtein396, COBRAProtein397, COBRAProtein408, COBRAProtein409, COBRAProtein442, COBRAProtein445, COBRAProtein505, COBRAProtein504, COBRAProtein506, COBRAProtein540, COBRAProtein542, COBRAProtein556, COBRAProtein573, COBRAProtein564, COBRAProtein574, COBRAProtein575, COBRAProtein577, COBRAProtein578, COBRAProtein579, COBRAProtein580, COBRAProtein272, COBRAProtein429, COBRAProtein607, COBRAProtein608, COBRAProtein606, COBRAProtein658, COBRAProtein871, COBRAProtein872, COBRAProtein656, COBRAProtein960, COBRAProtein966, COBRAProtein973, COBRAProtein974, COBRAProtein975, COBRAProtein976

Subsystem: Purine metabolism